palmitate biosynthesis II (bacteria and plants) in an organism that the file does not name
Subsystem of halo_metacycmodel_60 (Halo-GEM), a genome-scale metabolic model of an organism that the file does not name. It holds 21 reactions and 6 genes.

- (R)-3-Hydroxydecanoyl-[acyl-carrier protein] => O-(S-2E-decenoylpantetheine-4'-phosphoryl)-L-serine residue + H2O in the system. (R)3-hydroxydecenoyl-[acp]-[acyl-carrier protein]hydro-lyase (trans-Delta2-decenoyl-[acyl-carrier-protein]-forming);(R)-3-hydroxydecanoyl-[acp] dehydratase;(3R)-3-hydroxydecanoyl-[acyl-carrier protein] dehydratase;3-hydroxydecanoyl-[acp] dehydrase;(3R)-3-hydroxydecanoyl-[acp] dehydratase;3-hydroxydecanoyl-[acyl-carrier-protein] dehydratase (EC 2.3.1.86, 2.3.1.85, 4.2.1.59), encoded by g2078 or g2471.
- NADH + H+ + O-(S-2E-decenoylpantetheine-4'-phosphoryl)-L-serine residue => Decanoyl-ACP + NAD+ in the system. decanoyl-[acp] reductase;decanoyl-[acyl-carrier-protein] reductase (EC 1.3.1.9), encoded by g0106.
- Decanoyl-ACP + Malonyl-acyl-carrierprotein- + H+ => 3-oxododecanoyl-acp + Acyl carrier protein + CO2 in the system. 3-oxo-dodecanoyl-[acp] synthase;beta-ketododecanoyl-[acp] synthase;decanoyl-[acp]:malonyl-[acyl-carrier protein] C-acyltransferase (decarboxylating) (EC 2.3.1.179, 2.3.1.41), encoded by g2077.
- HMA => (2E)-Tetradecenoyl-[acp] + H2O in the system. (3R)-3-hydroxymyristoyl-[acyl-carrier protein] dehydratase;(R)-3-hydroxymyristoyl-[acp] dehydratase;(R)3-hydroxymyristoyl-[acp]-[acyl-carrier protein]hydro-lyase (trans-tetradeca-2-enoyl-[acyl-carrier-protein]-forming) (EC 2.3.1.86, 2.3.1.85, 4.2.1.59), encoded by g2471.
- NADH + H+ + (2E)-Tetradecenoyl-[acp] => Myristoyl-ACP + NAD+ in the system. myristoyl-[acyl-carrier-protein] reductase;myristoyl-[acp] reductase (EC 1.3.1.9), encoded by g0106.
- Malonyl-acyl-carrierprotein- + Myristoyl-ACP + H+ => 3-oxohexadecanoyl-acp + Acyl carrier protein + CO2 in the system. myristoyl-[acyl-carrier protein]:malonyl-[acyl-carrier protein] C-acyltransferase (decarboxylating);beta-ketopalmityl-[acp] synthase;3-oxo-palmitoyl-[acp] synthase (EC 2.3.1.179, 2.3.1.41), encoded by g2077.
- Acetoacetyl-ACP + NADPH + H+ => Beta-3-hydroxybutyryl-ACPs + NADP+ in the system. acetoacetyl-[acp] reductase;acetoacyl-[acp] reductase;acetoacetyl-[acyl-carrier-protein]:NADPH+ oxidoreductase;acetoacetyl-[acyl-carrier protein] reductase;3-oxoacyl-[acyl-carrier-protein] reductase (EC 2.3.1.86, 2.3.1.85, 1.1.1.100), encoded by g0321.
- Beta-3-hydroxybutyryl-ACPs => Crotonyl-ACPs + H2O in the system. 3-hydroxyacyl-ACP dehydratase, mitochondrial;(3R)-3-hydroxybutanoyl-[acyl-carrier-protein] dehydrase;(R)-3-hydroxybutanoyl-[acyl-carrier protein] hydro-lyase;(R)-3-hydroxybutanoyl-[acp] dehydratase;(3R)-3-hydroxybutanoyl-[acyl-carrier protein] dehydratase (EC 2.3.1.86, 2.3.1.85, 4.2.1.59), encoded by g2471.
- Crotonyl-ACPs + NADH + H+ => Butyryl-ACP + NAD+ in the system. crotonyl-[acyl-carrier-protein] reductase (NADH);crotonyl-[acp] reductase (EC 1.3.1.9), encoded by g0106 or g0855.
- Butyryl-ACP + Malonyl-acyl-carrierprotein- + H+ => 3-Oxohexanoyl-[acp] + Acyl carrier protein + CO2 in the system. butyryl-[acp]:malonyl-[acyl-carrier protein] C-acyltransferase (decarboxylating);3-oxo-hexanoyl-[acp] synthase;3-oxoacyl-[acyl-carrier-protein] synthase;beta-ketohexanoyl-[acp] synthase (EC 2.3.1.179, 2.3.1.41), encoded by g2077.
- 3-Hydroxy-octanoyl-ACPs => (2E)-Octenoyl-[acp] + H2O in the system. (R)3-hydroxyoctanoyl-[acp]-[acyl-carrier protein]hydro-lyase (trans-oct-2-enoyl-[acyl-carrier-protein]-forming);(3R)-3-hydroxyoctanoyl-[acyl-carrier protein] dehydratase;(R)-3-hydroxyoctanoyl-[acp]dehydratase;3-hydroxyoctanoyl-[acp] dehydratase;3-hydroxyoctanoyl-[acyl-carrier-protein] dehydratase (EC 2.3.1.86, 2.3.1.85, 4.2.1.59), encoded by g2471.
- (2E)-Octenoyl-[acp] + NADH + H+ => NAD+ + Octanoyl-ACP in the system. octanoyl-[acp] reductase;octanoyl-[acyl-carrier-protein] reductase (EC 1.3.1.9), encoded by g0106.
- Malonyl-acyl-carrierprotein- + Octanoyl-ACP + H+ => 3-oxodecanoyl-acp + Acyl carrier protein + CO2 in the system. beta-ketodecanoyl-[acp] synthase;octanoyl-[acp]:malonyl-[acyl-carrier protein] C-acyltransferase (decarboxylating);3-oxodecanoyl-[acp] synthase (EC 2.3.1.179, 2.3.1.41), encoded by g2077.
- D-3-Hydroxyhexanoyl-[acp] => (2E)-Hexenoyl-[acp] + H2O in the system. (R)-3-hydroxyhexanoyl-[acp] dehydratase;(3R)-3-hydroxyhexanoyl-[acyl-carrier protein] dehydratase;(R)3-hydroxyhexanoyl-[acp]-[acyl-carrier protein]hydro-lyase (trans-hex-2-enoyl-[acyl-carrier-protein]-forming) (EC 2.3.1.86, 2.3.1.85, 4.2.1.59), encoded by g2471.
- (2E)-Hexenoyl-[acp] + NADH + H+ => Hexanoyl-ACP + NAD+ in the system. hexanoyl-[acyl-carrier-protein] reductase;hexanoyl-[acp] reductase (EC 1.3.1.9), encoded by g0106.
- Hexanoyl-ACP + Malonyl-acyl-carrierprotein- + H+ => 3-oxooctanoyl-acp + Acyl carrier protein + CO2 in the system. beta-ketooctanoyl-[acp] synthase;hexanoyl-[acp]:malonyl-[acyl-carrier protein] C-acyltransferase (decarboxylating);3-oxo-octanoyl-[acp] synthase (EC 2.3.1.179, 2.3.1.41), encoded by g2077.
- D-3-Hydroxydodecanoyl-[acp] => (2E)-Dodecenoyl-[acp] + H2O in the system. (3R)-3-hydroxydodecanoyl dehydratase;(R)-3-hydroxydodecanoyl-[acp] dehydratase;(3R)-3-hydroxydodecanoyl-[acyl-carrier protein] dehydratase;(R)3-hydroxydodecanoyl-[acp]-[acyl-carrier protein]hydro-lyase (trans-dodeca-2-enoyl-[acyl-carrier-protein]-forming) (EC 2.3.1.86, 2.3.1.85, 4.2.1.59), encoded by g2471.
- (2E)-Dodecenoyl-[acp] + NADH + H+ => Dodecanoyl-ACP + NAD+ in the system. dodecanoyl-[acp] reductase;dodecanoyl-[acyl-carrier-protein] reductase;dodeconyl-[acp] reductase (EC 1.3.1.9), encoded by g0106.
- Dodecanoyl-ACP + Malonyl-acyl-carrierprotein- + H+ => 3-oxotetradecanoyl-acp + Acyl carrier protein + CO2 in the system. 3-oxo-meristoyl-[acp] synthase;a dodecanoyl-[acp]:malonyl-[acyl-carrier protein] C-acyltransferase (decarboxylating);beta-ketomeristoyl-[acp] synthase (EC 2.3.1.179, 2.3.1.41, 2.3.1.85, 2.3.1.86), encoded by g2077.
- O-(S-3R-hydroxyhexadecanoylpantetheine-4'-phosphoryl)-L-serine residue => (2E)-Hexadecenoyl-[acp] + H2O in the system. (R)-3-hydroxypalmitoyl-ACP dehydratase;3-hydroxypalmitoyl-[acp] dehydratase;(3R)-3-hydroxypalmitoyl-[acyl-carrier protein] dehydratase (EC 2.3.1.86, 2.3.1.85, 4.2.1.59), encoded by g2471. PMID 4881058.
- (2E)-Hexadecenoyl-[acp] + NADH + H+ => NAD+ + Palmitoyl-ACP in the system. palmitoyl-[acp] reductase;palmitoyl-[acyl-carrier-protein] reductase (EC 1.3.1.9), encoded by g0106.

Genes: g0106, g2078, g2471, g2077, g0855, g0321